Intracellular demand in Achromobacter xylosoxidans
Subsystem of Achromobacter xylosoxidans GCF_001707485.1 (cristalzucsd/Achromobacter_xylosoxidans), a genome-scale metabolic model of Achromobacter xylosoxidans. It holds 6 reactions.
The model file names no subsystems; reactions are grouped by the subsystem or pathway that their identifiers have in BiGG, VMH, KEGG or MetaCyc, so a group may be only a fragment of its pathway.

Boundary reactions, cytoplasm, leaves the system: S-Adenosyl-4-methylthio-2-oxobutanoate; 5'-deoxyribose; Oxamate; Aminoacetaldehyde; P-Cresol; (2R,4S)-2-methyl-2,3,3,4-tetrahydroxytetrahydrofuran.